Pathway: Nucleotide metabolism - Pantoea eucalypti
KEGG pathway pey01232
Organism: Pantoea eucalypti (Prokaryotes > Bacteria > Enterobacteria > Pantoea)
Genes are placed on KEGG's reference pathway by orthology. The organism may not use every step.
Class: Pathway map

Deoxyribonucleotide biosynthesis, ADP/GDP/CDP/UDP => dATP/dGTP/dCTP/dUTP (module M00053, complete in this genome):
Step 1: ADP => dADP. dADP + Thioredoxin disulfide + H2O <=> Thioredoxin + ADP (R02017, EC 1.17.4.1). Catalysed by ribonucleoside-diphosphate reductase alpha chain: nrdE (EE896_04620), nrdA (EE896_06270); ribonucleoside-diphosphate reductase beta chain: nrdF (EE896_04615), nrdB (EE896_06265).
Step 2: dADP <=> dATP. ATP + dADP <=> ADP + dATP (R01137, EC 2.7.4.6). Catalysed by nucleoside-diphosphate kinase: EE896_05050.
Step 3: New starting compound: GDP => dGDP. dGDP + Thioredoxin disulfide + H2O <=> GDP + Thioredoxin (R02019, EC 1.17.4.1). Catalysed by ribonucleoside-diphosphate reductase alpha chain: nrdE, nrdA; ribonucleoside-diphosphate reductase beta chain: nrdF, nrdB.
Step 4: dGDP <=> dGTP. ATP + dGDP <=> ADP + dGTP (R01857, EC 2.7.4.6). Catalysed by nucleoside-diphosphate kinase: EE896_05050.
Step 5: New starting compound: CDP => dCDP. dCDP + Thioredoxin disulfide + H2O <=> Thioredoxin + CDP (R02024, EC 1.17.4.1). Catalysed by ribonucleoside-diphosphate reductase alpha chain: nrdE, nrdA; ribonucleoside-diphosphate reductase beta chain: nrdF, nrdB.
Step 6: dCDP <=> dCTP. ATP + dCDP <=> ADP + dCTP (R02326, EC 2.7.4.6). Catalysed by nucleoside-diphosphate kinase: EE896_05050.
Step 7: New starting compound: UDP <=> dUDP. dUDP + Thioredoxin disulfide + H2O <=> Thioredoxin + UDP (R02018, EC 1.17.4.1). Catalysed by ribonucleoside-diphosphate reductase alpha chain: nrdE, nrdA; ribonucleoside-diphosphate reductase beta chain: nrdF, nrdB.
Step 8: dUDP <=> dUTP. ATP + dUDP <=> ADP + dUTP (R02331, EC 2.7.4.6). Catalysed by nucleoside-diphosphate kinase: EE896_05050.

Pyrimidine deoxyribonucleotide biosynthesis, UDP => dTTP (module M00938, complete in this genome):
Step 1: UDP <=> dUDP. Reaction R02018 (nrdE, nrdA, nrdF, nrdB), as in step 7 of module M00053.
Step 2: dUDP <=> dUTP. Reaction R02331 (EE896_05050), as in step 8 of module M00053.
Step 3: dUTP => dUMP. dUTP + H2O <=> dUMP + Diphosphate (R02100, EC 3.6.1.23). Catalysed by dUTP diphosphatase: EE896_00610, EE896_22255.
Step 4: dUMP => dTMP. dUMP + 5,10-Methylenetetrahydrofolate <=> Dihydrofolate + dTMP (R02101, EC 2.1.1.45). Catalysed by thymidylate synthase: thyA (EE896_04015).
Step 5: dTMP => dTDP. ATP + dTMP <=> ADP + dTDP (R02094, EC 2.7.4.9). Catalysed by dTMP kinase: EE896_12080.
Step 6: dTDP <=> dTTP. ATP + dTDP <=> ADP + dTTP (R02093, EC 2.7.4.6). Catalysed by nucleoside-diphosphate kinase: EE896_05050.

Guanine ribonucleotide biosynthesis, IMP => GDP,GTP (module M00050, complete in this genome):
Step 1: IMP => Xanthosine 5'-phosphate. IMP + NAD+ + H2O <=> Xanthosine 5'-phosphate + NADH + H+ (R01130, EC 1.1.1.205). Catalysed by IMP dehydrogenase: guaB (EE896_05120).
Step 2: Xanthosine 5'-phosphate => GMP. ATP + Xanthosine 5'-phosphate + Ammonia <=> AMP + Diphosphate + GMP (R01230, EC 6.3.5.2). Catalysed by GMP synthase (glutamine-hydrolysing): guaA (EE896_05125), EE896_11560. Alternatively: ATP + Xanthosine 5'-phosphate + L-Glutamine + H2O <=> AMP + Diphosphate + GMP + L-Glutamate (R01231, EC 6.3.5.2). Catalysed by GMP synthase (glutamine-hydrolysing): guaA, EE896_11560.
Step 3: GMP <=> GDP. ATP + GMP <=> ADP + GDP (R00332, EC 2.7.4.8). Catalysed by guanylate kinase: EE896_00520.
Step 4: GDP <=> GTP. ATP + GDP <=> ADP + GTP (R00330, EC 2.7.4.6). Catalysed by nucleoside-diphosphate kinase: EE896_05050.

Pyrimidine ribonucleotide biosynthesis, UMP => UDP/UTP,CDP/CTP (module M00052, complete in this genome):
Step 1: UMP <=> UDP. ATP + UMP <=> ADP + UDP (R00158, EC 2.7.4.22). Catalysed by uridylate kinase: pyrH (EE896_15570).
Step 2: UDP <=> UTP. ATP + UDP <=> ADP + UTP (R00156, EC 2.7.4.6). Catalysed by nucleoside-diphosphate kinase: EE896_05050.
Step 3: UTP => CTP. ATP + UTP + Ammonia <=> ADP + Orthophosphate + CTP (R00571, EC 6.3.4.2). Catalysed by CTP synthase: pyrG (EE896_04215). Alternatively: ATP + UTP + L-Glutamine + H2O <=> ADP + Orthophosphate + CTP + L-Glutamate (R00573, EC 6.3.4.2). Catalysed by CTP synthase: pyrG.
Step 4: CTP <=> CDP. ATP + CDP <=> ADP + CTP (R00570, EC 2.7.4.6). Catalysed by nucleoside-diphosphate kinase: EE896_05050.

Adenine ribonucleotide degradation, AMP => Urate (module M00958, complete in this genome):
Step 1: AMP => IMP. Reaction R00181. No gene is listed for this step.
Step 2: IMP => Inosine. IMP + H2O <=> Inosine + Orthophosphate (R01126, EC 3.1.3.5, 3.1.3.-). Catalysed by 5'-nucleotidase: EE896_13955; 5'/3'-nucleotidase: surE (EE896_04305); 5'-nucleotidase / UDP-sugar diphosphatase: ushA (EE896_14485); GMP/IMP 5'-nucleotidase: EE896_01850.
Step 3: From the substrate of step 1: AMP => Adenosine. AMP + H2O <=> Adenosine + Orthophosphate (R00183, EC 3.1.3.5). Catalysed by 5'-nucleotidase: EE896_13955; 5'/3'-nucleotidase: surE; 5'-nucleotidase / UDP-sugar diphosphatase: ushA.
Step 4: Adenosine => Inosine. Adenosine + H2O <=> Inosine + Ammonia (R01560, EC 3.5.4.4). Catalysed by adenosine deaminase: EE896_10070; purine-nucleoside/S-methyl-5'-thioadenosine phosphorylase / adenosine deaminase: EE896_02965, pgeF (EE896_04515).
Step 5: Inosine <=> Hypoxanthine. Inosine + Orthophosphate <=> Hypoxanthine + alpha-D-Ribose 1-phosphate (R01863, EC 2.4.2.1). Catalysed by purine-nucleoside phosphorylase: deoD (EE896_03505); purine-nucleoside/S-methyl-5'-thioadenosine phosphorylase / adenosine deaminase: EE896_02965, pgeF; purine/pyrimidine-nucleoside phosphorylase: ppnP (EE896_14980).
Step 6: Hypoxanthine => Xanthine. Hypoxanthine + NAD+ + H2O <=> Xanthine + NADH + H+ (R01768, EC 1.17.1.4). Catalysed by xanthine dehydrogenase YagR molybdenum-binding subunit: EE896_19185; xanthine dehydrogenase YagS FAD-binding subunit: EE896_19190; xanthine dehydrogenase small subunit: xdhA (EE896_09515); xanthine dehydrogenase large subunit: xdhB (EE896_09520); xanthine dehydrogenase YagT iron-sulfur-binding subunit: EE896_19195.
Step 7: Xanthine => Urate. Xanthine + NAD+ + H2O <=> Urate + NADH + H+ (R02103, EC 1.17.1.4). Catalysed by xanthine dehydrogenase YagR molybdenum-binding subunit: EE896_19185; xanthine dehydrogenase YagS FAD-binding subunit: EE896_19190; xanthine dehydrogenase small subunit: xdhA; xanthine dehydrogenase large subunit: xdhB; xanthine dehydrogenase YagT iron-sulfur-binding subunit: EE896_19195.

Adenine ribonucleotide biosynthesis, IMP => ADP,ATP (module M00049, complete in this genome):
Step 1: IMP => N6-(1,2-Dicarboxyethyl)-AMP. GTP + IMP + L-Aspartate <=> GDP + Orthophosphate + N6-(1,2-Dicarboxyethyl)-AMP (R01135, EC 6.3.4.4). Catalysed by adenylosuccinate synthase: EE896_02615.
Step 2: N6-(1,2-Dicarboxyethyl)-AMP => AMP. N6-(1,2-Dicarboxyethyl)-AMP <=> Fumarate + AMP (R01083, EC 4.3.2.2). Catalysed by adenylosuccinate lyase: purB (EE896_11960).
Step 3: AMP <=> ADP. ATP + AMP <=> 2 ADP (R00127, EC 2.7.4.3). Catalysed by adenylate kinase: EE896_14505.
Step 4: ADP <=> ATP. ATP + NDP <=> ADP + Nucleoside triphosphate (R00331, EC 2.7.4.6). Catalysed by nucleoside-diphosphate kinase: EE896_05050.

Guanine ribonucleotide degradation, GMP => Urate (module M00959, complete in this genome):
Step 1: GMP => Guanosine. GMP + H2O <=> Guanosine + Orthophosphate (R01227, EC 3.1.3.5, 3.1.3.-). Catalysed by 5'-nucleotidase: EE896_13955; 5'/3'-nucleotidase: surE; 5'-nucleotidase / UDP-sugar diphosphatase: ushA; GMP/IMP 5'-nucleotidase: EE896_01850.
Step 2: Guanosine <=> Guanine. Guanosine + Orthophosphate <=> Guanine + alpha-D-Ribose 1-phosphate (R02147, EC 2.4.2.1). Catalysed by purine-nucleoside phosphorylase: deoD; purine-nucleoside/S-methyl-5'-thioadenosine phosphorylase / adenosine deaminase: EE896_02965, pgeF; purine/pyrimidine-nucleoside phosphorylase: ppnP.
Step 3: Guanine => Xanthine. Guanine + H2O <=> Xanthine + Ammonia (R01676, EC 3.5.4.3). Catalysed by guanine deaminase: guaD (EE896_09510).
Step 4: Xanthine => Urate. Reaction R02103 (EE896_19185, EE896_19190, xdhA, xdhB, EE896_19195), as in step 7 of module M00958.

Further reactions:
  AMP => Adenine. AMP + H2O <=> Adenine + D-Ribose 5-phosphate (R00182, EC 3.2.2.4). Catalysed by AMP nucleosidase: EE896_07565; pyrimidine/purine-5'-nucleotide nucleosidase: EE896_04130.
  Adenine <=> AMP. AMP + Diphosphate <=> Adenine + 5-Phospho-alpha-D-ribose 1-diphosphate (R00190, EC 2.4.2.7). Catalysed by adenine phosphoribosyltransferase: EE896_14540.
  Hypoxanthine => IMP. IMP + Diphosphate <=> Hypoxanthine + 5-Phospho-alpha-D-ribose 1-diphosphate (R01132, EC 2.4.2.8). Catalysed by hypoxanthine phosphoribosyltransferase: EE896_15740.
  GMP => IMP. IMP + Ammonia + NADP+ <=> GMP + NADPH + H+ (R01134, EC 1.7.1.7). Catalysed by GMP reductase: EE896_15910.
  dGTP => Deoxyguanosine. dGTP + H2O <=> Deoxyguanosine + Triphosphate (R01856, EC 3.1.5.1). Catalysed by dGTPase: EE896_15615.
  dGMP => Deoxyguanosine. dGMP + H2O <=> Deoxyguanosine + Orthophosphate (R01968, EC 3.1.3.5, 3.1.3.89). Catalysed by 5'-nucleotidase: EE896_13955; 5'/3'-nucleotidase: surE; 5'-deoxynucleotidase: EE896_06160; 5'-nucleotidase / UDP-sugar diphosphatase: ushA.
  Deoxyguanosine <=> Guanine. Deoxyguanosine + Orthophosphate <=> Guanine + 2-Deoxy-D-ribose 1-phosphate (R01969, EC 2.4.2.1). Catalysed by purine-nucleoside phosphorylase: deoD.
  Guanine => GMP. GMP + Diphosphate <=> Guanine + 5-Phospho-alpha-D-ribose 1-diphosphate (R01229, EC 2.4.2.22, 2.4.2.8). Catalysed by hypoxanthine phosphoribosyltransferase: EE896_15740; xanthine phosphoribosyltransferase: EE896_15190.
  dGMP <=> dGDP. ATP + dGMP <=> ADP + dGDP (R02090, EC 2.7.4.8). Catalysed by guanylate kinase: EE896_00520.
  CMP => Cytosine. CMP + H2O <=> Cytosine + D-Ribose 5-phosphate (R00510, EC 3.2.2.10). Catalysed by pyrimidine/purine-5'-nucleotide nucleosidase: EE896_04130.
  Cytosine => Uracil. Cytosine + H2O <=> Uracil + Ammonia (R00974, EC 3.5.4.1). Catalysed by cytosine/creatinine deaminase: codA (EE896_01930), EE896_07185.
  Uracil => UMP. UMP + Diphosphate <=> Uracil + 5-Phospho-alpha-D-ribose 1-diphosphate (R00966, EC 2.4.2.9). Catalysed by uracil phosphoribosyltransferase: EE896_05205.
  UMP => Uridine. UMP + H2O <=> Uridine + Orthophosphate (R00963, EC 3.1.3.5, 3.1.3.-). Catalysed by 5'-nucleotidase: EE896_13955; 5'/3'-nucleotidase: surE; pyrimidine 5'-nucleotidase: EE896_16405; 5'-nucleotidase / UDP-sugar diphosphatase: ushA.
  Uridine => UMP. ATP + Uridine <=> ADP + UMP (R00964, EC 2.7.1.48). Catalysed by uridine kinase: EE896_06725.
  UMP => Uracil. UMP + H2O <=> Uracil + D-Ribose 5-phosphate (R12955, EC 3.2.2.10). Catalysed by pyrimidine/purine-5'-nucleotide nucleosidase: EE896_04130.
  Uridine => UMP. GTP + Uridine <=> GDP + UMP (R00968, EC 2.7.1.48). Catalysed by uridine kinase: EE896_06725.
  Uridine <=> Uracil. Uridine + Orthophosphate <=> Uracil + alpha-D-Ribose 1-phosphate (R01876, EC 2.4.2.2, 2.4.2.3). Catalysed by uridine phosphorylase: EE896_18180; purine/pyrimidine-nucleoside phosphorylase: ppnP.
  CMP => Cytidine. CMP + H2O <=> Cytidine + Orthophosphate (R00511, EC 3.1.3.5, 3.1.3.-). Catalysed by 5'-nucleotidase: EE896_13955; 5'/3'-nucleotidase: surE; pyrimidine 5'-nucleotidase: EE896_16405; 5'-nucleotidase / UDP-sugar diphosphatase: ushA.
  Cytidine => CMP. ATP + Cytidine <=> ADP + CMP (R00513, EC 2.7.1.48). Catalysed by uridine kinase: EE896_06725.
  CMP <=> CDP. ATP + CMP <=> ADP + CDP (R00512, EC 2.7.4.25). Catalysed by CMP/dCMP kinase: EE896_12910.
  Cytidine => CMP. GTP + Cytidine <=> GDP + CMP (R00517, EC 2.7.1.48). Catalysed by uridine kinase: EE896_06725.
  Cytidine => Uridine. Cytidine + H2O <=> Uridine + Ammonia (R01878, EC 3.5.4.5). Catalysed by cytidine deaminase: cdd (EE896_06575).
  Cytidine <=> Cytosine. Cytidine + Orthophosphate <=> Cytosine + alpha-D-Ribose 1-phosphate (R02296, EC 2.4.2.2). Catalysed by purine/pyrimidine-nucleoside phosphorylase: ppnP.
  dUMP => dUDP. ATP + dUMP <=> ADP + dUDP (R02098, EC 2.7.4.9). Catalysed by dTMP kinase: EE896_12080.
  dUMP => Deoxyuridine. dUMP + H2O <=> Deoxyuridine + Orthophosphate (R02102, EC 3.1.3.5, 3.1.3.89, 3.1.3.-). Catalysed by 5'-nucleotidase: EE896_13955; 5'/3'-nucleotidase: surE; 5'-deoxynucleotidase: EE896_06160; pyrimidine 5'-nucleotidase: EE896_16405; 5'-nucleotidase / UDP-sugar diphosphatase: ushA.
  Deoxyuridine => dUMP. ATP + Deoxyuridine <=> ADP + dUMP (R02099, EC 2.7.1.21). Catalysed by thymidine kinase: EE896_08750.
  dCMP => Deoxycytidine. dCMP + H2O <=> Deoxycytidine + Orthophosphate (R01664, EC 3.1.3.5, 3.1.3.89, 3.1.3.-). Catalysed by 5'-nucleotidase: EE896_13955; 5'/3'-nucleotidase: surE; 5'-deoxynucleotidase: EE896_06160; pyrimidine 5'-nucleotidase: EE896_16405; 5'-nucleotidase / UDP-sugar diphosphatase: ushA.
  dCMP <=> dCDP. ATP + dCMP <=> ADP + dCDP (R01665, EC 2.7.4.25). Catalysed by CMP/dCMP kinase: EE896_12910.
  Deoxycytidine => Deoxyuridine. Deoxycytidine + H2O <=> Deoxyuridine + Ammonia (R02485, EC 3.5.4.5). Catalysed by cytidine deaminase: cdd.
  dCTP => dUTP. dCTP + H2O <=> dUTP + Ammonia (R02325, EC 3.5.4.13). Catalysed by dCTP deaminase: EE896_06730.
  dTMP => Thymidine. dTMP + H2O <=> Thymidine + Orthophosphate (R01569, EC 3.1.3.5, 3.1.3.89, 3.1.3.-). Catalysed by 5'-nucleotidase: EE896_13955; 5'/3'-nucleotidase: surE; 5'-deoxynucleotidase: EE896_06160; pyrimidine 5'-nucleotidase: EE896_16405; 5'-nucleotidase / UDP-sugar diphosphatase: ushA.
  Thymidine => dTMP. ATP + Thymidine <=> ADP + dTMP (R01567, EC 2.7.1.21). Catalysed by thymidine kinase: EE896_08750.
  dTMP => Thymine. dTMP + H2O <=> Thymine + 2-Deoxy-D-ribose 1-phosphate (R12956, EC 3.2.2.10). Catalysed by pyrimidine/purine-5'-nucleotide nucleosidase: EE896_04130.
  Thymidine <=> Thymine. Thymidine + Orthophosphate <=> Thymine + 2-Deoxy-D-ribose 1-phosphate (R01570, EC 2.4.2.2, 2.4.2.4). Catalysed by thymidine phosphorylase: deoA (EE896_03495); purine/pyrimidine-nucleoside phosphorylase: ppnP.
  dTTP => dTMP. dTTP + H2O <=> dTMP + Diphosphate (R11323, EC 3.6.1.9, 3.6.1.-). Catalysed by nucleoside triphosphate diphosphatase: mazG (EE896_04210); nucleoside triphosphate pyrophosphatase: EE896_02450.
  Inosine <=> IMP. ATP + Inosine <=> ADP + IMP (R01131, EC 2.7.1.73). Catalysed by inosine kinase: EE896_14495.
  Adenosine <=> Adenine. Adenosine + Orthophosphate <=> Adenine + alpha-D-Ribose 1-phosphate (R01561, EC 2.4.2.1). Catalysed by purine-nucleoside phosphorylase: deoD; purine-nucleoside/S-methyl-5'-thioadenosine phosphorylase / adenosine deaminase: EE896_02965, pgeF; purine/pyrimidine-nucleoside phosphorylase: ppnP.
  Xanthine => Xanthosine 5'-phosphate. Xanthosine 5'-phosphate + Diphosphate <=> Xanthine + 5-Phospho-alpha-D-ribose 1-diphosphate (R02142, EC 2.4.2.22, 2.4.2.8). Catalysed by hypoxanthine phosphoribosyltransferase: EE896_15740; xanthine phosphoribosyltransferase: EE896_15190.
  Xanthosine 5'-phosphate => Xanthosine. Xanthosine 5'-phosphate + H2O <=> Xanthosine + Orthophosphate (R02719, EC 3.1.3.5). Catalysed by 5'-nucleotidase: EE896_13955; 5'/3'-nucleotidase: surE; 5'-nucleotidase / UDP-sugar diphosphatase: ushA.
  Xanthosine <=> Xanthine. Xanthosine + Orthophosphate <=> Xanthine + alpha-D-Ribose 1-phosphate (R02297, EC 2.4.2.1). Catalysed by purine-nucleoside phosphorylase: deoD; purine/pyrimidine-nucleoside phosphorylase: ppnP.
  ATP => AMP. ATP + H2O <=> AMP + Diphosphate (R00087, EC 3.6.1.9). Catalysed by nucleoside triphosphate diphosphatase: mazG.
  ATP => dATP. ATP + Formate <=> dATP + CO2 + H2O (R11634, EC 1.1.98.6). Catalysed by ribonucleoside-triphosphate reductase (formate): nrdD (EE896_16920).
  GTP => GMP. GTP + H2O <=> GMP + Diphosphate (R00426, EC 3.6.1.9). Catalysed by nucleoside triphosphate diphosphatase: mazG.
  GTP => dGTP. GTP + Formate <=> dGTP + CO2 + H2O (R11633, EC 1.1.98.6). Catalysed by ribonucleoside-triphosphate reductase (formate): nrdD.
  UTP => UMP. UTP + H2O <=> UMP + Diphosphate (R00662, EC 3.6.1.9, 3.6.1.-). Catalysed by nucleoside triphosphate diphosphatase: mazG; nucleoside triphosphate pyrophosphatase: EE896_02450; UTP pyrophosphatase: EE896_02950.
  UTP => dUTP. UTP + Formate <=> dUTP + CO2 + H2O (R11635, EC 1.1.98.6). Catalysed by ribonucleoside-triphosphate reductase (formate): nrdD.
  CTP => CMP. CTP + H2O <=> CMP + Diphosphate (R00515, EC 3.6.1.9, 3.6.1.-). Catalysed by nucleoside triphosphate diphosphatase: mazG; nucleoside triphosphate pyrophosphatase: EE896_02450.
  CTP => dCTP. CTP + Formate <=> dCTP + CO2 + H2O (R11636, EC 1.1.98.6). Catalysed by ribonucleoside-triphosphate reductase (formate): nrdD.
  Guanosine <=> GMP. ATP + Guanosine <=> ADP + GMP (R01228, EC 2.7.1.73). Catalysed by inosine kinase: EE896_14495.
  XTP => Xanthosine 5'-phosphate. XTP + H2O <=> Xanthosine 5'-phosphate + Diphosphate (R02720, EC 3.6.1.66). Catalysed by XTP/dITP diphosphohydrolase: EE896_03675, EE896_21055.
  dIDP <=> dITP. ATP + dIDP <=> ADP + dITP (R03530, EC 2.7.4.6). Catalysed by nucleoside-diphosphate kinase: EE896_05050.
  dITP => 2'-Deoxyinosine 5'-phosphate. dITP + H2O <=> 2'-Deoxyinosine 5'-phosphate + Diphosphate (R03531, EC 3.6.1.66). Catalysed by XTP/dITP diphosphohydrolase: EE896_03675, EE896_21055.
  2'-Deoxyinosine 5'-phosphate => Deoxyinosine. 2'-Deoxyinosine 5'-phosphate + H2O <=> Deoxyinosine + Orthophosphate (R12958, EC 3.1.3.5, 3.1.3.89). Catalysed by 5'-nucleotidase: EE896_13955; 5'/3'-nucleotidase: surE; 5'-deoxynucleotidase: EE896_06160; 5'-nucleotidase / UDP-sugar diphosphatase: ushA.
  Deoxyinosine <=> Hypoxanthine. Deoxyinosine + Orthophosphate <=> Hypoxanthine + 2-Deoxy-D-ribose 1-phosphate (R02748, EC 2.4.2.1). Catalysed by purine-nucleoside phosphorylase: deoD.
  XTP => XDP. XTP + H2O <=> XDP + Orthophosphate (R12589, EC 3.6.1.73). Catalysed by inosine/xanthosine triphosphatase: yjjX (EE896_16295).
  ITP => IDP. ITP + H2O <=> IDP + Orthophosphate (R00719, EC 3.6.1.73). Catalysed by inosine/xanthosine triphosphatase: yjjX.
  IDP <=> ITP. ATP + IDP <=> ADP + ITP (R00722, EC 2.7.4.6). Catalysed by nucleoside-diphosphate kinase: EE896_05050.
  dAMP <=> dADP. ATP + dAMP <=> ADP + dADP (R01547, EC 2.7.4.3). Catalysed by adenylate kinase: EE896_14505.
  dAMP => Deoxyadenosine. dAMP + H2O <=> Deoxyadenosine + Orthophosphate (R02088, EC 3.1.3.5, 3.1.3.89). Catalysed by 5'-nucleotidase: EE896_13955; 5'/3'-nucleotidase: surE; 5'-deoxynucleotidase: EE896_06160; 5'-nucleotidase / UDP-sugar diphosphatase: ushA.
  Deoxyadenosine => Deoxyinosine. Deoxyadenosine + H2O <=> Deoxyinosine + Ammonia (R02556, EC 3.5.4.4). Catalysed by adenosine deaminase: EE896_10070.
  Deoxyadenosine <=> Adenine. Deoxyadenosine + Orthophosphate <=> Adenine + 2-Deoxy-D-ribose 1-phosphate (R02557, EC 2.4.2.1). Catalysed by purine-nucleoside phosphorylase: deoD.

Modules complete in this genome:
  Adenine ribonucleotide biosynthesis, IMP => ADP,ATP (M00049)
  Guanine ribonucleotide biosynthesis, IMP => GDP,GTP (M00050)
  Pyrimidine ribonucleotide biosynthesis, UMP => UDP/UTP,CDP/CTP (M00052)
  Deoxyribonucleotide biosynthesis, ADP/GDP/CDP/UDP => dATP/dGTP/dCTP/dUTP (M00053)
  Pyrimidine deoxyribonucleotide biosynthesis, UDP => dTTP (M00938)
  Guanine ribonucleotide degradation, GMP => Urate (M00959)
  Adenine ribonucleotide degradation, AMP => Urate (M00958)
